# Phenylalanine, tyrosine and tryptophan biosynthesis - Bacillus sp. KICET-3
KEGG pathway bakc00400
Organism: Bacillus sp. KICET-3 (Prokaryotes > Bacteria > Bacilli > Bacillus)
Derived from the reference map by orthology, which does not show that the pathway is active here.
Only part of this genome's gene assignments is listed here.
Class: Metabolism > Amino acid metabolism

## Reactions
2-Dehydro-3-deoxy-D-arabino-heptonate 7-phosphate => 3-Dehydroquinate. 2-Dehydro-3-deoxy-D-arabino-heptonate 7-phosphate <=> 3-Dehydroquinate + Orthophosphate (R03083, EC 4.2.3.4). Catalysed by 3-dehydroquinate synthase: aroB (R5H20_13785).
Phenylpyruvate <=> L-Phenylalanine. L-Phenylalanine + 2-Oxoglutarate <=> Phenylpyruvate + L-Glutamate (R00694, EC 2.6.1.9). Catalysed by histidinol-phosphate aminotransferase: hisC (R5H20_13745).
3-(4-Hydroxyphenyl)pyruvate <=> L-Tyrosine. L-Tyrosine + 2-Oxoglutarate <=> 3-(4-Hydroxyphenyl)pyruvate + L-Glutamate (R00734, EC 2.6.1.9). Catalysed by histidinol-phosphate aminotransferase: hisC.
